A KEGG organism pathway
Organism: Bacillus anthracis Sterne (Prokaryotes > Bacteria > Bacilli > Bacillus) (part 6 of 7)
Genes are placed on KEGG's reference pathway by orthology. The organism may not use every step.

## Further reactions
- 3-Methyl-2-oxobutanoic acid <=> L-Valine. L-Valine + H2O + NAD+ <=> 3-Methyl-2-oxobutanoic acid + Ammonia + NADH + H+ (R01434, EC 1.4.1.9). Catalysed by leucine dehydrogenase: BAS4070.
- 3-Methyl-2-oxobutanoic acid <=> [Dihydrolipoyllysine-residue (2-methylpropanoyl)transferase] S-(2-methylpropanoyl)dihydrolipoyllysine. 3-Methyl-2-oxobutanoic acid + Enzyme N6-(lipoyl)lysine <=> [Dihydrolipoyllysine-residue (2-methylpropanoyl)transferase] S-(2-methylpropanoyl)dihydrolipoyllysine + CO2 (R01701, EC 1.2.4.4). Catalysed by 2-oxoisovalerate dehydrogenase E1 component subunit alpha: BAS4067; 2-oxoisovalerate dehydrogenase E1 component subunit beta: BAS4066.
- 2-Oxobutanoate <=> Propanoyl-CoA. 2-Oxobutanoate + CoA <=> Propanoyl-CoA + Formate (R06987, EC 2.3.1.54). Catalysed by formate C-acetyltransferase: BAS0481.
- 2-Oxobutanoate <=> 2-(alpha-Hydroxypropyl)thiamine diphosphate. 2-Oxobutanoate + Thiamin diphosphate <=> 2-(alpha-Hydroxypropyl)thiamine diphosphate + CO2 (R10996, EC 1.2.4.4). Catalysed by 2-oxoisovalerate dehydrogenase E1 component subunit alpha: BAS4067; 2-oxoisovalerate dehydrogenase E1 component subunit beta: BAS4066.
- 2-(alpha-Hydroxypropyl)thiamine diphosphate <=> Enzyme N6-(S-propyldihydrolipoyl)lysine. 2-(alpha-Hydroxypropyl)thiamine diphosphate + Enzyme N6-(lipoyl)lysine <=> Enzyme N6-(S-propyldihydrolipoyl)lysine + Thiamin diphosphate (R10997, EC 1.2.4.4). Catalysed by 2-oxoisovalerate dehydrogenase E1 component subunit alpha: BAS4067; 2-oxoisovalerate dehydrogenase E1 component subunit beta: BAS4066.
- (S)-3-Methyl-2-oxopentanoic acid <=> L-Isoleucine. L-Isoleucine + NAD+ + H2O <=> (S)-3-Methyl-2-oxopentanoic acid + Ammonia + NADH + H+ (R02196, EC 1.4.1.9). Catalysed by leucine dehydrogenase: BAS4070.
- (S)-3-Methyl-2-oxopentanoic acid <=> [Dihydrolipoyllysine-residue (2-methylpropanoyl)transferase] S-(2-methylbutanoyl)dihydrolipoyllysine. (S)-3-Methyl-2-oxopentanoic acid + Enzyme N6-(lipoyl)lysine <=> [Dihydrolipoyllysine-residue (2-methylpropanoyl)transferase] S-(2-methylbutanoyl)dihydrolipoyllysine + CO2 (R04225, EC 1.2.4.4). Catalysed by 2-oxoisovalerate dehydrogenase E1 component subunit alpha: BAS4067; 2-oxoisovalerate dehydrogenase E1 component subunit beta: BAS4066.
- (S)-2-Methylbutanoyl-CoA <=> [Dihydrolipoyllysine-residue (2-methylpropanoyl)transferase] S-(2-methylbutanoyl)dihydrolipoyllysine. (S)-2-Methylbutanoyl-CoA + Enzyme N6-(dihydrolipoyl)lysine <=> CoA + [Dihydrolipoyllysine-residue (2-methylpropanoyl)transferase] S-(2-methylbutanoyl)dihydrolipoyllysine (R03174, EC 2.3.1.168). Catalysed by 2-oxoisovalerate dehydrogenase E2 component (dihydrolipoyl transacylase): BAS4065.
- D-Fructose <=> D-Fructose 6-phosphate. ATP + D-Fructose <=> ADP + D-Fructose 6-phosphate (R00760, EC 2.7.1.4). Catalysed by fructokinase: BAS0716.
- D-Fructose 1-phosphate <=> Glycerone phosphate. D-Fructose 1-phosphate <=> Glycerone phosphate + D-Glyceraldehyde (R02568, EC 4.1.2.13). Catalysed by fructose-bisphosphate aldolase, class II: BAS2337, BAS5184.
- D-Fructose 1-phosphate <=> D-Fructose 1,6-bisphosphate. ATP + D-Fructose 1-phosphate <=> ADP + D-Fructose 1,6-bisphosphate (R13203, EC 2.7.1.56). Catalysed by 1-phosphofructokinase: BAS3564.
- D-Fructose <=> D-Fructose 1-phosphate. Protein N(pi)-phospho-L-histidine + D-Fructose <=> Protein histidine + D-Fructose 1-phosphate (R03232, EC 2.7.1.202). Catalysed by fructose PTS system EIIBC or EIIC component: BAS3563.
- beta-D-Glucose <=> beta-D-Glucose 6-phosphate. ATP + beta-D-Glucose <=> ADP + beta-D-Glucose 6-phosphate (R01600, EC 2.7.1.2). Catalysed by glucokinase: BAS4165.
- alpha-D-Glucose <=> Dextrin. Dextrin + H2O <=> D-Glucose + Dextrin (R01791, EC 3.2.1.10). Catalysed by oligo-1,6-glucosidase: BAS3924.
- alpha-D-Glucose 6-phosphate <=> alpha-D-Glucose. Protein N(pi)-phospho-L-histidine + D-Glucose <=> Protein histidine + alpha-D-Glucose 6-phosphate (R02738, EC 2.7.1.199). Catalysed by sugar PTS system EIIA component: BAS5169; glucose PTS system EIICBA or EIICB component: BAS3960.
- CTP <=> CMP. CTP + H2O <=> CMP + Diphosphate (R00515, EC 3.6.1.-). Catalysed by nucleoside triphosphate pyrophosphatase: BAS4352.
- CMP <=> Cytidine. CMP + H2O <=> Cytidine + Orthophosphate (R00511, EC 3.1.3.5). Catalysed by 5'-nucleotidase: BAS4009, BAS4844; 5'-nucleotidase / UDP-sugar diphosphatase: BAS2939.
- Cytidine <=> Uridine. Cytidine + H2O <=> Uridine + Ammonia (R01878, EC 3.5.4.5). Catalysed by cytidine deaminase: BAS1757, BAS2661, BAS3426, BAS4200.
- Cytidine <=> Cytosine. Cytidine + Orthophosphate <=> Cytosine + alpha-D-Ribose 1-phosphate (R02296, EC 2.4.2.2). Catalysed by pyrimidine-nucleoside phosphorylase: BAS1756, BAS3995.
- CMP <=> Cytidine. ATP + Cytidine <=> ADP + CMP (R00513, EC 2.7.1.48). Catalysed by uridine kinase: BAS2797, BAS2856, BAS4276.
- CMP <=> Cytidine. UTP + Cytidine <=> UDP + CMP (R00516). Catalysed by uridine kinase: BAS2797, BAS2856, BAS4276.
- CMP <=> Cytidine. GTP + Cytidine <=> GDP + CMP (R00517, EC 2.7.1.48). Catalysed by uridine kinase: BAS2797, BAS2856, BAS4276.
- CMP <=> Cytidine. dATP + Cytidine <=> dADP + CMP (R01548). Catalysed by uridine kinase: BAS2797, BAS2856, BAS4276.
- CMP <=> Cytidine. dGTP + Cytidine <=> dGDP + CMP (R02091). Catalysed by uridine kinase: BAS2797, BAS2856, BAS4276.
- CMP <=> Cytidine. dCTP + Cytidine <=> dCDP + CMP (R02371). Catalysed by uridine kinase: BAS2797, BAS2856, BAS4276.
- CMP <=> Cytidine. dUTP + Cytidine <=> dUDP + CMP (R02372). Catalysed by uridine kinase: BAS2797, BAS2856, BAS4276.
- CDP <=> CMP. ATP + CMP <=> ADP + CDP (R00512, EC 2.7.4.25). Catalysed by CMP/dCMP kinase: BAS1407.
- dUDP <=> dUMP. ATP + dUMP <=> ADP + dUDP (R02098, EC 2.7.4.9). Catalysed by dTMP kinase: BAS0029.
- dUMP <=> dCMP. dCMP + H2O <=> dUMP + Ammonia (R01663, EC 3.5.4.12). Catalysed by dCMP deaminase: BAS4224.
- dUTP <=> UTP. UTP + Formate <=> dUTP + CO2 + H2O (R11635, EC 1.1.98.6). Catalysed by ribonucleoside-triphosphate reductase (formate): BAS3398.
- CTP <=> dCTP. CTP + Formate <=> dCTP + CO2 + H2O (R11636, EC 1.1.98.6). Catalysed by ribonucleoside-triphosphate reductase (formate): BAS3398.
- L-Lysine <=> (3S)-3,6-Diaminohexanoate (R00461, EC 5.4.3.2). Catalysed by lysine 2,3-aminomutase: BAS2145.
- D-Lysine <=> 6-Amino-2-oxohexanoate. D-Lysine + 2-Oxo acid <=> 6-Amino-2-oxohexanoate + D-Amino acid (R02851, EC 2.6.1.21). Catalysed by D-alanine transaminase: BAS2100, BAS5082.
- L-Serine <=> D-Serine (R00589, EC 5.1.1.10). Catalysed by amino-acid racemase: BAS2067, BAS4650.
- D-Serine <=> Pyruvate. D-Serine <=> Pyruvate + Ammonia (R00221, EC 4.3.1.18). Catalysed by D-serine dehydratase: BAS1653.
- L-Serine <=> Dehydroalanine. L-Serine <=> Dehydroalanine + H2O (R00590, EC 4.3.1.17). Catalysed by L-serine dehydratase: BAS3067, BAS3068, BAS4046, BAS4047.
- L-Serine <=> 5,10-Methylenetetrahydromethanopterin. L-Serine + 5,6,7,8-Tetrahydromethanopterin <=> 5,10-Methylenetetrahydromethanopterin + Glycine + H2O (R09099, EC 2.1.2.1). Catalysed by glycine hydroxymethyltransferase: BAS5165.
- Chitin <=> N-Acetyl-D-glucosamine. Chitin + H2O <=> N-Acetyl-D-glucosamine + Chitin (R01206, EC 3.2.1.14). Catalysed by chitinase: BAS0371, BAS3571.
- Chitin <=> Chitobiose. Chitin + H2O <=> Chitobiose + Chitin (R02334, EC 3.2.1.14). Catalysed by chitinase: BAS0371, BAS3571.
- Uroporphyrinogen I <=> Coproporphyrinogen I. Uroporphyrinogen I <=> Coproporphyrinogen I + 4 CO2 (R04972, EC 4.1.1.37). Catalysed by uroporphyrinogen decarboxylase: BAS0999.
- Heme <=> Heme O. Heme + H2O + trans,trans-Farnesyl diphosphate <=> Heme O + Diphosphate (R07411, EC 2.5.1.141). Catalysed by heme o synthase: BAS3857.
- Heme O <=> Heme A. Heme O + H2O + 2 Acceptor <=> Heme A + 2 Reduced acceptor (R07412, EC 1.17.99.9). Catalysed by heme a synthase: BAS3858.
- L-Proline <=> Hydroxyproline. L-Proline + 2-Oxoglutarate + Oxygen <=> Hydroxyproline + Succinate + CO2 (R01252, EC 1.14.11.2). Catalysed by prolyl 4-hydroxylase: BAS4138.
- Hydroxyproline <=> L-1-Pyrroline-3-hydroxy-5-carboxylate. Hydroxyproline + NAD+ <=> L-1-Pyrroline-3-hydroxy-5-carboxylate + NADH + H+ (R03291, EC 1.5.1.2). Catalysed by pyrroline-5-carboxylate reductase: BAS0198, BAS2783, BAS2921, BAS4045.
- Hydroxyproline <=> L-1-Pyrroline-3-hydroxy-5-carboxylate. Hydroxyproline + NADP+ <=> L-1-Pyrroline-3-hydroxy-5-carboxylate + NADPH + H+ (R03293, EC 1.5.1.2). Catalysed by pyrroline-5-carboxylate reductase: BAS0198, BAS2783, BAS2921, BAS4045.
- L-Proline <=> D-Proline (R01255, EC 5.1.1.4). Catalysed by proline racemase: BAS0853, BAS2643.
- alpha-D-Ribose 1-phosphate <=> D-Ribose 5-phosphate (R01057, EC 5.4.2.2, 5.4.2.7). Catalysed by phosphoglucomutase: BAS4790; phosphopentomutase: BAS3997.
- UMP <=> UTP. UTP + H2O <=> UMP + Diphosphate (R00662, EC 3.6.1.-). Catalysed by nucleoside triphosphate pyrophosphatase: BAS4352.
- UMP <=> Uridine. UMP + H2O <=> Uridine + Orthophosphate (R00963, EC 3.1.3.5). Catalysed by 5'-nucleotidase: BAS4009, BAS4844; 5'-nucleotidase / UDP-sugar diphosphatase: BAS2939.
- UMP <=> Uracil. UMP + Diphosphate <=> Uracil + 5-Phospho-alpha-D-ribose 1-diphosphate (R00966, EC 2.4.2.9). Catalysed by uracil phosphoribosyltransferase: BAS5164; pyrimidine operon attenuation protein / uracil phosphoribosyltransferase: BAS3742.
- UMP <=> Uridine. UTP + Uridine <=> UDP + UMP (R00967). Catalysed by uridine kinase: BAS2797, BAS2856, BAS4276.
- UMP <=> Uridine. GTP + Uridine <=> GDP + UMP (R00968, EC 2.7.1.48). Catalysed by uridine kinase: BAS2797, BAS2856, BAS4276.
- UMP <=> Uridine. ITP + Uridine <=> IDP + UMP (R00970). Catalysed by uridine kinase: BAS2797, BAS2856, BAS4276.
- UMP <=> Uridine. dGTP + Uridine <=> dGDP + UMP (R01880). Catalysed by uridine kinase: BAS2797, BAS2856, BAS4276.
- UMP <=> Uridine. dTTP + Uridine <=> dTDP + UMP (R02097). Catalysed by uridine kinase: BAS2797, BAS2856, BAS4276.
- UMP <=> Uridine. dCTP + Uridine <=> dCDP + UMP (R02327). Catalysed by uridine kinase: BAS2797, BAS2856, BAS4276.
- UMP <=> Uridine. dUTP + Uridine <=> dUDP + UMP (R02332). Catalysed by uridine kinase: BAS2797, BAS2856, BAS4276.
- Thiamin diphosphate <=> Thiamin monophosphate. Thiamin diphosphate + H2O <=> Thiamin monophosphate + Orthophosphate (R00615, EC 3.6.1.-). Catalysed by ribosome biogenesis GTPase / thiamine phosphate phosphatase: BAS1866, BAS3712.
- Thiamin diphosphate <=> Thiamin triphosphate. Thiamin diphosphate + ADP <=> Thiamin triphosphate + AMP (R11319, EC 2.7.4.3). Catalysed by adenylate kinase: BAS0131.
- 1-Phosphatidyl-D-myo-inositol <=> Inositol 1-phosphate. 1-Phosphatidyl-D-myo-inositol + H2O <=> Inositol 1-phosphate + 1,2-Diacyl-sn-glycerol (R03332, EC 3.1.4.3, 4.6.1.13). Catalysed by phospholipase C: BAS0643; 1-phosphatidylinositol phosphodiesterase: BAS3604.
- Inositol 1-phosphate <=> myo-Inositol. Inositol 1-phosphate + H2O <=> myo-Inositol + Orthophosphate (R01185, EC 3.1.3.25). Catalysed by myo-inositol-1(or 4)-monophosphatase: BAS3870.
- myo-Inositol <=> 2,4,6/3,5-Pentahydroxycyclohexanone. myo-Inositol + NAD+ <=> 2,4,6/3,5-Pentahydroxycyclohexanone + NADH + H+ (R01183, EC 1.1.1.18). Catalysed by myo-inositol 2-dehydrogenase / D-chiro-inositol 1-dehydrogenase: BAS2332.
- 2,4,6/3,5-Pentahydroxycyclohexanone <=> 3D-3,5/4-Trihydroxycyclohexane-1,2-dione. 2,4,6/3,5-Pentahydroxycyclohexanone <=> 3D-3,5/4-Trihydroxycyclohexane-1,2-dione + H2O (R02782, EC 4.2.1.44). Catalysed by inosose dehydratase: BAS2336.
- 3D-3,5/4-Trihydroxycyclohexane-1,2-dione <=> 5-Deoxy-D-glucuronate. 3D-3,5/4-Trihydroxycyclohexane-1,2-dione + H2O <=> 5-Deoxy-D-glucuronate (R08603, EC 3.7.1.22). Catalysed by 3D-(3,5/4)-trihydroxycyclohexane-1,2-dione acylhydrolase (decyclizing): BAS2335.
- 5-Deoxy-D-glucuronate <=> 2-Deoxy-5-keto-D-gluconic acid (R08503, EC 5.3.1.30). Catalysed by 5-deoxy-glucuronate isomerase: BAS2338.
- Links Menaquinol and Menaquinone. 2 Menaquinol + Oxygen + n H+ <=> 2 Menaquinone + 2 H2O + n H+ (R09492, EC 7.1.1.5). Catalysed by cytochrome aa3-600 menaquinol oxidase subunit II: BAS0669; cytochrome aa3-600 menaquinol oxidase subunit I: BAS0668; cytochrome aa3-600 menaquinol oxidase subunit III: BAS0667; cytochrome aa3-600 menaquinol oxidase subunit IV: BAS0666.
- Menaquinone <=> Menaquinol. Menaquinone + H+ + NADH <=> Menaquinol + NAD+ (R02964, EC 1.6.5.2). Catalysed by NAD(P)H dehydrogenase (quinone): BAS3112, BAS4826.
- 2-Polyprenyl-6-methoxy-1,4-benzoquinone <=> 2-Polyprenyl-3-methyl-6-methoxy-1,4-benzoquinone. 2-Polyprenyl-6-methoxy-1,4-benzoquinone + S-Adenosyl-L-methionine <=> 2-Polyprenyl-3-methyl-6-methoxy-1,4-benzoquinone + S-Adenosyl-L-homocysteine (R08774). Catalysed by demethylmenaquinone methyltransferase / 2-methoxy-6-polyprenyl-1,4-benzoquinol methylase: BAS1423.
- Links Ubiquinol and Ubiquinone. 2 Ubiquinol + Oxygen + 4 H+ <=> 2 Ubiquinone + 2 H2O + 4 H+ (R11325, EC 7.1.1.7). Catalysed by cytochrome bd ubiquinol oxidase subunit I: BAS1803, BAS4690, BAS5073; cytochrome bd ubiquinol oxidase subunit II: BAS1804, BAS3889, BAS4691, BAS5074.
- L-Homocysteine <=> Hydrogen sulfide. L-Homocysteine + H2O <=> Hydrogen sulfide + Ammonia + 2-Oxobutanoate (R01283, EC 4.4.1.2). Catalysed by cystathionine gamma-lyase / homocysteine desulfhydrase: BAS4268.
- meso-2,6-Diaminoheptanedioate <=> UDP-N-acetylmuramoyl-L-alanyl-gamma-D-glutamyl-meso-2,6-diaminopimelate. ATP + UDP-N-acetylmuramoyl-L-alanyl-D-glutamate + meso-2,6-Diaminoheptanedioate <=> ADP + Orthophosphate + UDP-N-acetylmuramoyl-L-alanyl-gamma-D-glutamyl-meso-2,6-diaminopimelate (R02788, EC 6.3.2.13). Catalysed by UDP-N-acetylmuramoyl-L-alanyl-D-glutamate--2,6-diaminopimelate ligase: BAS2414, BAS3765.
- UDP-N-acetylmuramoyl-L-alanyl-gamma-D-glutamyl-meso-2,6-diaminopimelate <=> UDP-N-acetylmuramoyl-L-alanyl-D-glutamyl-6-carboxy-L-lysyl-D-alanyl-D-alanine. ATP + UDP-N-acetylmuramoyl-L-alanyl-gamma-D-glutamyl-meso-2,6-diaminopimelate + D-Alanyl-D-alanine <=> ADP + Orthophosphate + UDP-N-acetylmuramoyl-L-alanyl-D-glutamyl-6-carboxy-L-lysyl-D-alanyl-D-alanine (R04617, EC 6.3.2.10). Catalysed by UDP-N-acetylmuramoyl-tripeptide--D-alanyl-D-alanine ligase: BAS0232, BAS2030.
- UDP-N-acetylmuramoyl-L-alanyl-D-glutamyl-6-carboxy-L-lysyl-D-alanyl-D-alanine <=> Undecaprenyl-diphospho-N-acetylmuramoyl-L-alanyl-D-glutamyl-meso-2,6-diaminopimeloyl-D-alanyl-D-alanine. UDP-N-acetylmuramoyl-L-alanyl-D-glutamyl-6-carboxy-L-lysyl-D-alanyl-D-alanine + di-trans,poly-cis-Undecaprenyl phosphate <=> UMP + Undecaprenyl-diphospho-N-acetylmuramoyl-L-alanyl-D-glutamyl-meso-2,6-diaminopimeloyl-D-alanyl-D-alanine (R05630, EC 2.7.8.13). Catalysed by phospho-N-acetylmuramoyl-pentapeptide-transferase: BAS3764.
- Undecaprenyl-diphospho-N-acetylmuramoyl-L-alanyl-D-glutamyl-meso-2,6-diaminopimeloyl-D-alanyl-D-alanine <=> Undecaprenyl-diphospho-N-acetylmuramoyl-(N-acetylglucosamine)-L-alanyl-D-glutamyl-meso-2,6-diaminopimeloyl-D-alanyl-D-alanine. Undecaprenyl-diphospho-N-acetylmuramoyl-L-alanyl-D-glutamyl-meso-2,6-diaminopimeloyl-D-alanyl-D-alanine + UDP-N-acetyl-alpha-D-glucosamine <=> Undecaprenyl-diphospho-N-acetylmuramoyl-(N-acetylglucosamine)-L-alanyl-D-glutamyl-meso-2,6-diaminopimeloyl-D-alanyl-D-alanine + UDP (R05032, EC 2.4.1.227). Catalysed by UDP-N-acetylglucosamine--N-acetylmuramyl-(pentapeptide) pyrophosphoryl-undecaprenol N-acetylglucosamine transferase: BAS3761, BAS4155.
- Sucrose <=> D-Glucose + D-Fructose. Sucrose + H2O <=> D-Fructose + D-Glucose (R00801, EC 3.2.1.10, 3.2.1.20, 3.2.1.26). Catalysed by oligo-1,6-glucosidase: BAS3924; alpha-glucosidase: BAS0357; beta-fructofuranosidase: BAS0717.
- alpha,alpha'-Trehalose 6-phosphate <=> D-Glucose. H2O + alpha,alpha'-Trehalose 6-phosphate <=> D-Glucose + D-Glucose 6-phosphate (R00837, EC 3.2.1.93). Catalysed by trehalose-6-phosphate hydrolase: BAS0599.
- D-Glucuronolactone <=> D-Glucarate. D-Glucuronolactone + NAD+ + 2 H2O <=> D-Glucarate + NADH + H+ (R02957, EC 1.2.1.3). Catalysed by aldehyde dehydrogenase (NAD+): BAS1198, BAS2640, BAS3348.
- O-Succinyl-L-homoserine <=> 2-Oxobutanoate. O-Succinyl-L-homoserine + H2O <=> 2-Oxobutanoate + Succinate + Ammonia (R00999, EC 2.5.1.48). Catalysed by cystathionine gamma-synthase: BAS4158.
- O-Succinyl-L-homoserine <=> L-Homocysteine. O-Succinyl-L-homoserine + Hydrogen sulfide <=> L-Homocysteine + Succinate (R01288, EC 2.5.1.48). Catalysed by cystathionine gamma-synthase: BAS4158.
- Indole-3-acetaldehyde <=> Indole-3-acetate. Indole-3-acetaldehyde + NAD+ + H2O <=> Indole-3-acetate + NADH + H+ (R02678, EC 1.2.1.3). Catalysed by aldehyde dehydrogenase (NAD+): BAS1198, BAS2640, BAS3348.
- (Indol-3-yl)acetamide <=> Indole-3-acetate. (Indol-3-yl)acetamide + H2O <=> Indole-3-acetate + Ammonia (R03096, EC 3.5.1.4). Catalysed by amidase: BAS1782, BAS1925, BAS2418.
- L-Formylkynurenine <=> Formylanthranilate. L-Formylkynurenine + H2O <=> Formylanthranilate + L-Alanine (R03936, EC 3.7.1.3). Catalysed by kynureninase: BAS2567.
- Formylanthranilate <=> Anthranilate. Formylanthranilate + H2O <=> Formate + Anthranilate (R00988, EC 3.5.1.9). Catalysed by arylformamidase: BAS2566.
- Anthranilate <=> L-Kynurenine. L-Kynurenine + H2O <=> Anthranilate + L-Alanine (R00987, EC 3.7.1.3). Catalysed by kynureninase: BAS2567.
- 3-Hydroxyanthranilate <=> Cinnavalininate. 2 3-Hydroxyanthranilate + 4 Oxygen <=> Cinnavalininate + 2 Superoxide + 2 Hydrogen peroxide + 2 H+ (R02670, EC 1.11.1.6). Catalysed by catalase: BAS0803, BAS1076, BAS2816, BAS2940.
- Nicotinate D-ribonucleotide <=> Nicotinate. Nicotinate D-ribonucleotide + Diphosphate + ADP + Orthophosphate <=> Nicotinate + 5-Phospho-alpha-D-ribose 1-diphosphate + ATP + H2O + H+ (R01724, EC 6.3.4.21). Catalysed by nicotinate phosphoribosyltransferase: BAS0565, BAS4584.
- Nicotinate D-ribonucleotide <=> Nicotinate D-ribonucleoside. Nicotinate D-ribonucleotide + H2O <=> Nicotinate D-ribonucleoside + Orthophosphate (R03346, EC 3.1.3.5). Catalysed by 5'-nucleotidase: BAS4009, BAS4844; 5'-nucleotidase / UDP-sugar diphosphatase: BAS2939.
- Nicotinate D-ribonucleoside <=> Nicotinate. Nicotinate D-ribonucleoside + Orthophosphate <=> Nicotinate + alpha-D-Ribose 1-phosphate + H+ (R02295, EC 2.4.2.1). Catalysed by purine-nucleoside phosphorylase: BAS3996; purine-nucleoside phosphorylase: BAS1372.
- NAD+ <=> NADP+. ATP + NAD+ <=> ADP + NADP+ (R00104, EC 2.7.1.23). Catalysed by NAD+ kinase: BAS1120, BAS4540.
- NAD+ <=> Nicotinamide. NAD+ + Histone N6-acetyl-L-lysine + H2O <=> Nicotinamide + Histone-L-lysine + O-Acetyl-ADP-ribose + H+ (R10633, EC 2.3.1.286). Catalysed by NAD-dependent protein deacetylase/lipoamidase: BAS2874.
- NAD+ <=> Nicotinamide. NAD+ + Protein N6-acetyl-L-lysine + H2O <=> Nicotinamide + Protein lysine + O-Acetyl-ADP-ribose + H+ (R10634, EC 2.3.1.286). Catalysed by NAD-dependent protein deacetylase/lipoamidase: BAS2874.
- dGDP <=> dGTP. dGTP + Pyruvate <=> dGDP + Phosphoenolpyruvate (R01858, EC 2.7.1.40). Catalysed by pyruvate kinase: BAS3136, BAS4492.
- dGDP <=> dGMP. ATP + dGMP <=> ADP + dGDP (R02090, EC 2.7.4.8). Catalysed by guanylate kinase: BAS3722.
- dCDP <=> dCMP. ATP + dCMP <=> ADP + dCDP (R01665, EC 2.7.4.25). Catalysed by CMP/dCMP kinase: BAS1407.
- 4-Methyl-2-oxopentanoate <=> L-Leucine. L-Leucine + H2O + NAD+ <=> 4-Methyl-2-oxopentanoate + Ammonia + NADH + H+ (R01088, EC 1.4.1.9). Catalysed by leucine dehydrogenase: BAS4070.
- Links Enzyme N6-(lipoyl)lysine + 4-Methyl-2-oxopentanoate and [Dihydrolipoyllysine-residue (2-methylpropanoyl)transferase] S-(3-methylbutanoyl)dihydrolipoyllysine. 4-Methyl-2-oxopentanoate + Enzyme N6-(lipoyl)lysine <=> [Dihydrolipoyllysine-residue (2-methylpropanoyl)transferase] S-(3-methylbutanoyl)dihydrolipoyllysine + CO2 (R01702, EC 1.2.4.4). Catalysed by 2-oxoisovalerate dehydrogenase E1 component subunit alpha: BAS4067; 2-oxoisovalerate dehydrogenase E1 component subunit beta: BAS4066.
- L-Alanine <=> Pyruvate. L-Alanine + NAD+ + H2O <=> Pyruvate + Ammonia + NADH + H+ (R00396, EC 1.4.1.1). Catalysed by alanine dehydrogenase: BAS0561, BAS4521.
- L-Alanine <=> D-Alanine (R00401, EC 5.1.1.1). Catalysed by alanine racemase: BAS0238, BAS1932.
- 2,3-Dihydroxytoluene <=> 2-Hydroxy-6-keto-2,4-heptadienoate. 2,3-Dihydroxytoluene + Oxygen <=> 2-Hydroxy-6-keto-2,4-heptadienoate (R04089, EC 1.13.11.2). Catalysed by catechol 2,3-dioxygenase: BAS3326, BAS4255, glyoxase.
- Formate <=> CO2. Formate + NAD+ <=> H+ + CO2 + NADH (R00519, EC 1.17.1.9). Catalysed by formate dehydrogenase major subunit: BAS0557, BAS3367.
- N(omega)-Hydroxyarginine <=> Nitric oxide. 2 N(omega)-Hydroxyarginine + Reduced flavodoxin + 2 Oxygen <=> 2 L-Citrulline + 2 Nitric oxide + Oxidized flavodoxin + 2 H2O (R11713, EC 1.14.14.47). Catalysed by nitric-oxide synthase, bacterial: BAS5299.
- 4-Guanidinobutanamide <=> 4-Guanidinobutanoate. 4-Guanidinobutanamide + H2O <=> 4-Guanidinobutanoate + Ammonia (R03180, EC 3.5.1.4). Catalysed by amidase: BAS1782, BAS1925, BAS2418.
- L-Arginine <=> D-Arginine (R00567, EC 5.1.1.10). Catalysed by amino-acid racemase: BAS2067, BAS4650.
- D-Arginine <=> 5-Guanidino-2-oxopentanoate. D-Arginine + 2-Oxo acid <=> 5-Guanidino-2-oxopentanoate + D-Amino acid (R02924, EC 2.6.1.21). Catalysed by D-alanine transaminase: BAS2100, BAS5082.
- L-Arginine <=> N(omega)-Hydroxyarginine. 2 L-Arginine + 2 Reduced flavodoxin + 2 Oxygen <=> 2 N(omega)-Hydroxyarginine + 2 Oxidized flavodoxin + 2 H2O (R11712, EC 1.14.14.47). Catalysed by nitric-oxide synthase, bacterial: BAS5299.
- L-Citrulline <=> L-Arginine. 2 L-Arginine + 3 Reduced flavodoxin + 4 Oxygen <=> 2 L-Citrulline + 2 Nitric oxide + 3 Oxidized flavodoxin + 4 H2O (R11711, EC 1.14.14.47). Catalysed by nitric-oxide synthase, bacterial: BAS5299.
- Indole <=> L-Tryptophan. L-Serine + Indole <=> L-Tryptophan + H2O (R00674, EC 4.2.1.20). Catalysed by tryptophan synthase alpha chain: BAS1162; tryptophan synthase beta chain: BAS1161.
- Pyridoxamine phosphate <=> Pyridoxamine. ATP + Pyridoxamine <=> ADP + Pyridoxamine phosphate (R02493, EC 2.7.1.35). Catalysed by pyridoxine kinase: BAS5266.
- D-Glucono-1,5-lactone <=> beta-D-Glucose. beta-D-Glucose + NAD+ <=> D-Glucono-1,5-lactone + NADH + H+ (R01520, EC 1.1.1.47). Catalysed by glucose 1-dehydrogenase: BAS4612.
- D-Glucono-1,5-lactone <=> beta-D-Glucose. beta-D-Glucose + NADP+ <=> D-Glucono-1,5-lactone + NADPH + H+ (R01521, EC 1.1.1.47). Catalysed by glucose 1-dehydrogenase: BAS4612.
- D-Gluconic acid <=> 6-Phospho-D-gluconate. ATP + D-Gluconic acid <=> ADP + 6-Phospho-D-gluconate (R01737, EC 2.7.1.12). Catalysed by gluconokinase: BAS0164, BAS3177.
- O-Phospho-L-serine <=> L-Cysteine. O-Phospho-L-serine + Hydrogen sulfide <=> L-Cysteine + Orthophosphate (R07274, EC 2.5.1.47). Catalysed by cysteine synthase: BAS0067, BAS1697.
- Thiamine <=> 5-(2-Hydroxyethyl)-4-methylthiazole + 4-Amino-5-hydroxymethyl-2-methylpyrimidine. Thiamine + H2O <=> 4-Amino-5-hydroxymethyl-2-methylpyrimidine + 5-(2-Hydroxyethyl)-4-methylthiazole + H+ (R02133, EC 3.5.99.2). Catalysed by thiaminase (transcriptional activator TenA): BAS0691, BAS2436.
- N-Formyl-4-amino-5-aminomethyl-2-methylpyrimidine <=> 4-Amino-5-aminomethyl-2-methylpyrimidine. N-Formyl-4-amino-5-aminomethyl-2-methylpyrimidine + H2O <=> 4-Amino-5-aminomethyl-2-methylpyrimidine + Formate (R11313, EC 3.5.1.-). Catalysed by formylaminopyrimidine deformylase: BAS0467.
- 4-Amino-5-aminomethyl-2-methylpyrimidine <=> 4-Amino-5-hydroxymethyl-2-methylpyrimidine. 4-Amino-5-aminomethyl-2-methylpyrimidine + H2O <=> 4-Amino-5-hydroxymethyl-2-methylpyrimidine + Ammonia (R09993, EC 3.5.99.2). Catalysed by thiaminase (transcriptional activator TenA): BAS0691, BAS2436.
- Tryptamine <=> Indole-3-acetaldehyde. Tryptamine + H2O + Oxygen <=> Indole-3-acetaldehyde + Ammonia + Hydrogen peroxide (R02173, EC 1.4.3.4). Catalysed by monoamine oxidase: BAS1785, BAS1876.
- Thymine <=> Thymidine. Thymidine + Orthophosphate <=> Thymine + 2-Deoxy-D-ribose 1-phosphate (R01570, EC 2.4.2.2). Catalysed by pyrimidine-nucleoside phosphorylase: BAS1756, BAS3995.
- Thymidine <=> dTMP. ATP + Thymidine <=> ADP + dTMP (R01567, EC 2.7.1.21). Catalysed by thymidine kinase: BAS5179.
- dTTP <=> dTMP. dTTP + H2O <=> dTMP + Diphosphate (R11323, EC 3.6.1.-). Catalysed by nucleoside triphosphate pyrophosphatase: BAS4352.
- Thymidine <=> dTMP. dTMP + H2O <=> Thymidine + Orthophosphate (R01569, EC 3.1.3.5). Catalysed by 5'-nucleotidase: BAS4009, BAS4844; 5'-nucleotidase / UDP-sugar diphosphatase: BAS2939.
- 7,8-Diaminononanoate <=> 8-Amino-7-(carboxyamino)nonanoate. 7,8-Diaminononanoate + CO2 <=> 8-Amino-7-(carboxyamino)nonanoate (R12933, EC 6.3.3.3). Catalysed by dethiobiotin synthetase: BAS4027.
- 3-Hydroxypimeloyl-CoA <=> 3-Oxopimeloyl-CoA. 3-Hydroxypimeloyl-CoA + NAD+ <=> 3-Oxopimeloyl-CoA + NADH + H+ (R05305, EC 1.1.1.35). Catalysed by 3-hydroxyacyl-CoA dehydrogenase: BAS4877.
- 3-Oxopimeloyl-CoA <=> Glutaryl-CoA. 3-Oxopimeloyl-CoA + CoA <=> Glutaryl-CoA + Acetyl-CoA (R05586, EC 2.3.1.16). Catalysed by acetyl-CoA acyltransferase: BAS4876.
- Biotin <=> Biotinyl-5'-AMP. ATP + Biotin <=> Diphosphate + Biotinyl-5'-AMP (R01074, EC 6.3.4.15). Catalysed by BirA family transcriptional regulator, biotin operon repressor / biotin---[acetyl-CoA-carboxylase] ligase: BAS1447.
- Biotinyl-5'-AMP <=> Holo-[carboxylase]. Biotinyl-5'-AMP + Apo-[carboxylase] <=> AMP + Holo-[carboxylase] (R05145, EC 6.3.4.15). Catalysed by BirA family transcriptional regulator, biotin operon repressor / biotin---[acetyl-CoA-carboxylase] ligase: BAS1447.
- HCO3- <=> CO2. HCO3- + H+ <=> CO2 + H2O (R10092, EC 4.2.1.1). Catalysed by carbonic anhydrase: BAS4689.
- Starch <=> Dextrin. Starch <=> Dextrin + Maltose (R02112, EC 3.2.1.1, 3.2.1.133). Catalysed by alpha-amylase: BAS3291; cyclomaltodextrinase / maltogenic alpha-amylase / neopullulanase: BAS3923.
- Cyclomaltodextrin <=> Maltodextrin. Cyclomaltodextrin + H2O <=> Maltodextrin (R03122, EC 3.2.1.54). Catalysed by cyclomaltodextrinase / maltogenic alpha-amylase / neopullulanase: BAS3923.
- Maltodextrin <=> Maltose. Maltodextrin + H2O <=> Maltose (R11262, EC 3.2.1.1, 3.2.1.133). Catalysed by alpha-amylase: BAS3291; cyclomaltodextrinase / maltogenic alpha-amylase / neopullulanase: BAS3923.
- Maltose <=> D-Glucose. Maltose + H2O <=> 2 D-Glucose (R00028, EC 3.2.1.20). Catalysed by alpha-glucosidase: BAS0357.
- S-Adenosyl-L-homocysteine <=> S-Inosyl-L-homocysteine. S-Adenosyl-L-homocysteine + H2O <=> S-Inosyl-L-homocysteine + Ammonia (R00193, EC 3.5.4.28). Catalysed by 5-methylthioadenosine/S-adenosylhomocysteine deaminase: BAS1729.
- Tetrahydrobiopterin <=> 4a-Hydroxytetrahydrobiopterin. L-Phenylalanine + Tetrahydrobiopterin + Oxygen <=> L-Tyrosine + 4a-Hydroxytetrahydrobiopterin (R07211, EC 1.14.16.1). Catalysed by phenylalanine-4-hydroxylase: BAS4253.
- 4a-Hydroxytetrahydrobiopterin <=> Dihydrobiopterin. 4a-Hydroxytetrahydrobiopterin <=> Dihydrobiopterin + H2O (R04734, EC 4.2.1.96). Catalysed by 4a-hydroxytetrahydrobiopterin dehydratase: BAS4254.
- Tetrahydrobiopterin <=> 7,8-Dihydrobiopterin. Tetrahydrobiopterin + NADP+ <=> 7,8-Dihydrobiopterin + NADPH + H+ (R11765, EC 1.5.1.3). Catalysed by dihydrofolate reductase: BAS2083.
- Tyramine <=> 4-Hydroxyphenylacetaldehyde. Tyramine + H2O + Oxygen <=> 4-Hydroxyphenylacetaldehyde + Ammonia + Hydrogen peroxide (R02382, EC 1.4.3.4). Catalysed by monoamine oxidase: BAS1785, BAS1876.
- (2S)-3-Sulfolactaldehyde <=> (S)-3-Sulfolactate. (2S)-3-Sulfolactaldehyde + NAD+ + H2O <=> (S)-3-Sulfolactate + NADH + H+ (R11677, EC 1.2.1.97). Catalysed by 3-sulfolactaldehyde dehydrogenase: BAS2135.
- N-Acylsphingosine <=> Sphingomyelin. Sphingomyelin + H2O <=> N-Acylsphingosine + Choline phosphate (R02541, EC 3.1.4.12). Catalysed by sphingomyelin phosphodiesterase: BAS0644.
- Reduced FMN <=> FMN. Reduced FMN + NADP+ <=> FMN + NADPH + H+ (R05706, EC 1.5.1.38). Catalysed by FMN reductase (NADPH): BAS1528.
- S-(Hydroxymethyl)glutathione <=> S-Formylglutathione. S-(Hydroxymethyl)glutathione + NAD+ <=> S-Formylglutathione + NADH + H+ (R06983, EC 1.1.1.284). Catalysed by S-(hydroxymethyl)glutathione dehydrogenase / alcohol dehydrogenase: BAS2912.
- Molybdoenzyme molybdenum cofactor <=> Guanylyl molybdenum cofactor. Molybdoenzyme molybdenum cofactor + GTP <=> Guanylyl molybdenum cofactor + Diphosphate (R11581, EC 2.7.7.77). Catalysed by molybdenum cofactor guanylyltransferase: BAS4658.
- Dopamine <=> 3,4-Dihydroxyphenylacetaldehyde. Dopamine + H2O + Oxygen <=> 3,4-Dihydroxyphenylacetaldehyde + Ammonia + Hydrogen peroxide (R04300, EC 1.4.3.4). Catalysed by monoamine oxidase: BAS1785, BAS1876.
- 3-Methoxytyramine <=> 3-Methoxy-4-hydroxyphenylacetaldehyde. 3-Methoxytyramine + H2O + Oxygen <=> 3-Methoxy-4-hydroxyphenylacetaldehyde + Hydrogen peroxide + Ammonia (R04890, EC 1.4.3.4). Catalysed by monoamine oxidase: BAS1785, BAS1876.
- 5-Oxoproline <=> L-Glutamate. ATP + 5-Oxoproline + 2 H2O <=> ADP + Orthophosphate + L-Glutamate (R00251, EC 3.5.2.9). Catalysed by 5-oxoprolinase (ATP-hydrolysing) subunit A: BAS2880.
- Propanoate <=> Propanoyl-CoA. ATP + Propanoate + CoA <=> AMP + Diphosphate + Propanoyl-CoA (R00925, EC 6.2.1.1). Catalysed by acetyl-CoA synthetase: BAS2376, BAS4543, BAS4560.
- Propanoate <=> Propanoyl phosphate. ATP + Propanoate <=> ADP + Propanoyl phosphate (R01353, EC 2.7.2.1). Catalysed by acetate kinase: BAS4535.
- D-Tagatose 6-phosphate <=> D-Tagatose 1,6-bisphosphate. D-Tagatose 6-phosphate + ATP <=> D-Tagatose 1,6-bisphosphate + ADP (R03236, EC 2.7.1.11). Catalysed by 6-phosphofructokinase 1: BAS4493.
- D-Tagatose 6-phosphate <=> D-Tagatose 1,6-bisphosphate. CTP + D-Tagatose 6-phosphate <=> CDP + D-Tagatose 1,6-bisphosphate (R03237, EC 2.7.1.11). Catalysed by 6-phosphofructokinase 1: BAS4493.
- D-Tagatose 6-phosphate <=> D-Tagatose 1,6-bisphosphate. UTP + D-Tagatose 6-phosphate <=> UDP + D-Tagatose 1,6-bisphosphate (R03238, EC 2.7.1.11). Catalysed by 6-phosphofructokinase 1: BAS4493.
- D-Tagatose 6-phosphate <=> D-Tagatose 1,6-bisphosphate. ITP + D-Tagatose 6-phosphate <=> IDP + D-Tagatose 1,6-bisphosphate (R03239, EC 2.7.1.11). Catalysed by 6-phosphofructokinase 1: BAS4493.
- myo-Inositol 4-phosphate <=> myo-Inositol. myo-Inositol 4-phosphate + H2O <=> myo-Inositol + Orthophosphate (R01186, EC 3.1.3.25). Catalysed by myo-inositol-1(or 4)-monophosphatase: BAS3870.
- 4-Aminobutyraldehyde <=> 4-Aminobutanoate. 4-Aminobutyraldehyde + NADP+ + H2O <=> 4-Aminobutanoate + NADPH + H+ (R01986, EC 1.2.1.3). Catalysed by aldehyde dehydrogenase (NAD+): BAS1198, BAS2640, BAS3348.
- 4-Aminobutyraldehyde <=> 4-Aminobutanoate. 4-Aminobutyraldehyde + NAD+ + H2O <=> 4-Aminobutanoate + NADH + H+ (R02549, EC 1.2.1.3). Catalysed by aldehyde dehydrogenase (NAD+): BAS1198, BAS2640, BAS3348.
- Putrescine <=> N-Acetylputrescine. Acetyl-CoA + Putrescine <=> CoA + N-Acetylputrescine (R01154, EC 2.3.1.57). Catalysed by diamine N-acetyltransferase: BAS1880, BAS2491, BAS3058, BAS4945.
- 5-Hydroxy-N-formylkynurenine <=> 5-Hydroxykynurenine. 5-Hydroxy-N-formylkynurenine + H2O <=> 5-Hydroxykynurenine + Formate (R04911, EC 3.5.1.9). Catalysed by arylformamidase: BAS2566.
- L-Noradrenaline <=> 3,4-Dihydroxymandelaldehyde. L-Noradrenaline + H2O + Oxygen <=> 3,4-Dihydroxymandelaldehyde + Ammonia + Hydrogen peroxide (R02532, EC 1.4.3.4). Catalysed by monoamine oxidase: BAS1785, BAS1876.
- 3,4-Dihydroxymandelaldehyde <=> L-Adrenaline. L-Adrenaline + H2O + Oxygen <=> 3,4-Dihydroxymandelaldehyde + Methylamine + Hydrogen peroxide (R02919, EC 1.4.3.4). Catalysed by monoamine oxidase: BAS1785, BAS1876.
- L-Metanephrine <=> 3-Methoxy-4-hydroxyphenylglycolaldehyde. L-Metanephrine + H2O + Oxygen <=> 3-Methoxy-4-hydroxyphenylglycolaldehyde + Hydrogen peroxide + Methylamine (R04894, EC 1.4.3.4). Catalysed by monoamine oxidase: BAS1785, BAS1876.

The pathway described above: Metabolic pathways - Bacillus anthracis Sterne
KEGG pathway bat01100
